Vitamin B6 Metabolism in an organism or community that the file does not name
Subsystem of iSB1139_COBRA (jccvila/Estrelaetal2021_FunctionalAttractors), a genome-scale metabolic model of an organism or community that the file does not name. It holds 12 reactions and 8 genes.

1. pyridoxamine kinase, EC 2.7.1.35
   ATP + pyridoxamine -> ADP + pyridoxamine 5'-phosphate  (cytoplasm)
   Genes: 1_PFLU6081

2. pyridoxamine 5'-phosphate oxidase, EC 1.4.3.5
   H2O + O2 + pyridoxamine 5'-phosphate -> ammonia + H2O2 + pyridoxal 5'-phosphate  (cytoplasm)
   Genes: 1_PFLU1328

3. Pyridoxal 5-phosphate phosphatase, EC 3.1.3.74
   H2O + pyridoxal 5'-phosphate -> phosphate + pyridoxal  (cytoplasm)
   Genes: 1_PFLU0385

4. pyridoxamine kinase, EC 2.7.1.35
   ATP + pyridoxal -> ADP + pyridoxal 5'-phosphate  (cytoplasm)
   Genes: 1_PFLU6081

5. D-erythrose-4-phosphate dehydrogenase, EC 1.2.1.72
   D-erythrose-4-phosphate + H2O + NAD+ <-> erythronate-4-phosphate + 2 H+ + NADH  (cytoplasm)
   Genes: 1_PFLU5706

6. erythronate-4-phosphate dehydrogenase, EC 1.1.1.290
   erythronate-4-phosphate + NAD+ <-> 2-oxo-3-hydroxy-4-phosphobutanoate + H+ + NADH  (cytoplasm)
   Genes: 1_PFLU1546

7. phosphoserine aminotransferase, EC 2.6.1.52
   2-oxo-3-hydroxy-4-phosphobutanoate + L-glutamate <-> 4-(phosphonooxy)-threonine + alpha-ketoglutarate  (cytoplasm)
   Genes: 1_PFLU1644

8. 4-hydroxythreonine-4-phosphate dehydrogenase, EC 1.1.1.262
   4-(phosphonooxy)-threonine + NAD+ -> (2S)-2-amino-3-oxo-4-phosphonooxybutanoate + H+ + NADH  (cytoplasm)
   Genes: 1_PFLU5577

9. Spontaneous: 2-amino-3-oxo-4-phosphonooxybutanoate decarboxylation
   (2S)-2-amino-3-oxo-4-phosphonooxybutanoate + H+ -> 1-amino-propan-2-one-3-phosphate + CO2  (cytoplasm)

10. PdxJ; pyridoxal phosphate biosynthetic protein, EC 2.6.99.2
   1-amino-propan-2-one-3-phosphate + 1-deoxy-D-xylulose 5-phosphate -> 2 H2O + phosphate + pyridoxine-5'-phosphate  (cytoplasm)
   Genes: 1_PFLU1063

11. Pyridoxine 5-phosphate phosphatase, EC 3.1.3.74
   H2O + pyridoxine-5'-phosphate -> phosphate + pyridoxine  (cytoplasm)
   Genes: 1_PFLU0385

12. pyridoxamine kinase, EC 2.7.1.35
   ATP + pyridoxine -> ADP + pyridoxine-5'-phosphate  (cytoplasm)
   Genes: 1_PFLU6081